One subsystem of AGORA2 Clostridium clostridioforme 90A1, a genome-scale metabolic model of Clostridium clostridioforme 90A1, version 2.01: 21 reactions and 28 genes.

reaction | equation | compartment | EC | gene rule | PMID
L-aspartate oxidase | L-aspartate + H2O + O2 => Hydrogen peroxide + Ammonium + Oxaloacetate | cytosol | 1.4.3.16 | WP_002583525.1 or HMPREF1087_RS03760 | -
L-aspartate oxidase | L-aspartate + NAD+ => 2 H+ + Iminoaspartate + NADH | cytosol | 1.4.3.16 | HMPREF1087_RS13435 | -
quinolinate synthase | Dihydroxyacetone phosphate + Iminoaspartate => 2 H2O + phosphate + quinolinate(2-) | cytosol | 4.1.99.- | 999403.4.824.peg | -
Nicotinate-Nucleotide Diphosphorylase (Carboxylating) | 2 H+ + 5-Phospho-alpha-D-ribose 1-diphosphate + quinolinate(2-) => CO2 + Nicotinate D-ribonucleotide + Diphosphate | cytosol | 2.4.2.19 | 999403.4.826.peg | -
Nicotinate-Nucleotide Adenylyltransferase | ATP + H+ + Nicotinate D-ribonucleotide => Deamino-NAD+ + Diphosphate | cytosol | 2.7.7.1, 2.7.7.18 | 999403.4.47_4.peg | -
NAD synthase (nh3) | ATP + Deamino-NAD+ + Ammonium => AMP + H+ + NAD+ + Diphosphate | cytosol | 6.3.1.5, 6.3.5.1 | 999403.4.317.peg | -
NAD Synthase (Glutamine-Hydrolysing) | ATP + Deamino-NAD+ + L-glutamine + H2O => AMP + L-glutamate + H+ + NAD+ + Diphosphate | cytosol | 6.3.5.1 | HMPREF1087_RS01410 or WP_002583749.1 | -
Nicotinate-nucleotide dimethylbenzimidazole phosphoribosyltransferase | 5,6-Dimethylbenzimidazole + Nicotinate D-ribonucleotide => N1-(5-Phospho-alpha-D-ribosyl)-5,6-dimethylbenzimidazole + H+ + Nicotinate | cytosol | 2.4.2.21 | WP_002583733.1 or HMPREF1087_RS05095 | -
NAPRTase | H+ + Nicotinate + 5-Phospho-alpha-D-ribose 1-diphosphate => Nicotinate D-ribonucleotide + Diphosphate | cytosol | 2.4.2.11 | HMPREF1087_RS01260 or WP_002587628.1 | -
Nicotinate D-Ribonucleotide Phosphohydrolase | H2O + Nicotinate D-ribonucleotide => Nicotinate D-ribonucleoside + phosphate | cytosol | 3.1.3.-, 3.1.3.5 | HMPREF1087_RS26440 | -
nucleotide phosphatase | H+ + Nicotinate + alpha-D-Ribose 1-phosphate <=> Nicotinate D-ribonucleoside + phosphate | cytosol | 2.4.2.1 | (HMPREF1087_RS06690 or HMPREF1087_RS21940 or HMPREF1087_RS02315) or (WP_002586810.1 or WP_002583314.1) | -
L-aspartate oxidase | L-aspartate + Fumarate => H+ + Iminoaspartate + Succinate | cytosol | 1.4.3.16 | - | -
L-aspartate oxidase | L-aspartate + O2 => Hydrogen peroxide + H+ + Iminoaspartate | cytosol | 1.4.3.16 | 999403.4.825.peg | -
L-aspartate:nad[c]P+ oxidoreductase (deaminating) | L-aspartate + NADP+ => 2 H+ + Iminoaspartate + NADPH | cytosol | 1.4.1.21 | HMPREF1087_RS13435 | -
NAD Kinase | ATP + NAD+ => ADP + H+ + NADP+ | cytosol | 2.7.1.23 | HMPREF1087_RS09735 | -
NAD kinase (dTTP) | dTTP + NAD+ => dTDP + H+ + NADP+ | cytosol | 2.7.1.23 | HMPREF1087_RS09735 | -
nicotinamide-nucleotide adenylyltransferase | ATP + H+ + NMN => NAD+ + Diphosphate | cytosol | 2.7.7.1, 2.7.7.18 | WP_002587322.1 or HMPREF1087_RS00195 | -
NMN phosphatase | ADP + H+ + NMN => ATP + N-Ribosylnicotinamide | cytosol | 3.1.3.2 | HMPREF1087_RS10590 | -
Purine-Nucleoside Phosphorylase | phosphate + N-Ribosylnicotinamide <=> H+ + Nicotinamide + alpha-D-Ribose 1-phosphate | cytosol | 2.4.2.-, 2.4.2.1 | (HMPREF1087_RS02315 or HMPREF1087_RS06690 or HMPREF1087_RS21940) or HMPREF1087_RS00510 or (WP_002583314.1 or WP_002586810.1) | -
nicotinamidase | H2O + Nicotinamide => Nicotinate + Ammonium | cytosol | 3.5.1.19 | HMPREF1087_RS00845 | -
NADH peroxidase | Hydrogen peroxide + H+ + NADH => 2 H2O + NAD+ | cytosol | - | (HMPREF1087_RS23045 or HMPREF1087_RS07165) or (HMPREF1087_RS23045 or HMPREF1087_RS07165) | -

Subsystem: NAD metabolism